SRR9219888.asm1 (Gibbons-Lab/2021_microbiome_course_data): Transport, ABC system
Organism: an organism or community that the file does not name
23 reactions and 28 genes.
The model file names no subsystems; reactions are grouped by the subsystem or pathway that their identifiers have in BiGG, VMH, KEGG or MetaCyc, so a group may be only a fragment of its pathway.

- 4-Aminobutanoate [periplasm] + ATP [cytosol] + H2O [cytosol] -> 4-Aminobutanoate [cytosol] + ADP [cytosol] + H+ [cytosol] + Phosphate [cytosol]. GABA transport via ABC system  periplasm, encoded by k141_225_22 and k141_265_19 and k141_8_32.
- L-alanine-L-glutamate [periplasm] + ATP [cytosol] + H2O [cytosol] -> L-alanine-L-glutamate [cytosol] + ADP [cytosol] + H+ [cytosol] + Phosphate [cytosol]. L Alaninylglutamate  LalaLglu  transport via ABC system  periplasm, encoded by k141_238_11 and k141_238_6 and k141_238_7 and k141_238_8 and k141_238_9.
- L alaninylhistidine [periplasm] + ATP [cytosol] + H2O [cytosol] -> ADP [cytosol] + L alaninylhistidine [cytosol] + H+ [cytosol] + Phosphate [cytosol]. L Alaninylhistidine  Ala His  transport via ABC system  periplasm, encoded by k141_238_11 and k141_238_6 and k141_238_7 and k141_238_8 and k141_238_9.
- L alaninylleucine [periplasm] + ATP [cytosol] + H2O [cytosol] -> ADP [cytosol] + L alaninylleucine [cytosol] + H+ [cytosol] + Phosphate [cytosol]. L Alaninylleucine  Ala Leu  transport via ABC system  periplasm, encoded by k141_238_11 and k141_238_6 and k141_238_7 and k141_238_8 and k141_238_9.
- L alaninylthreonine [periplasm] + ATP [cytosol] + H2O [cytosol] -> ADP [cytosol] + L alaninylthreonine [cytosol] + H+ [cytosol] + Phosphate [cytosol]. L Alaninylthreonine  Ala thr  transport via ABC system  periplasm, encoded by k141_238_11 and k141_238_6 and k141_238_7 and k141_238_8 and k141_238_9.
- L alaninyltryptophan [periplasm] + ATP [cytosol] + H2O [cytosol] -> ADP [cytosol] + L alaninyltryptophan [cytosol] + H+ [cytosol] + Phosphate [cytosol]. L Alaninyltryptophan  Ala Trp  transport via ABC system  periplasm, encoded by k141_238_11 and k141_238_6 and k141_238_7 and k141_238_8 and k141_238_9.
- ATP [cytosol] + L-Carnosine [periplasm] + H2O [cytosol] -> ADP [cytosol] + L-Carnosine [cytosol] + H+ [cytosol] + Phosphate [cytosol]. Carnosine transport via ABC system  periplasm, encoded by k141_238_11 and k141_238_6 and k141_238_7 and k141_238_8 and k141_238_9.
- ATP [cytosol] + H2O [cytosol] + D-Ornithine [periplasm] -> ADP [cytosol] + H+ [cytosol] + D-Ornithine [cytosol] + Phosphate [cytosol]. D Ornithine transport via ABC system  periplasm, encoded by k141_128_121 and k141_128_122 and k141_225_15 and k141_225_17.
- ATP [cytosol] + H2O [cytosol] + D Valine [periplasm] -> ADP [cytosol] + H+ [cytosol] + Phosphate [cytosol] + D Valine [cytosol]. D valine transport via ABC system  periplasm, encoded by k141_208_113 and k141_208_114 and k141_208_115 and k141_208_116 and k141_208_119.
- ATP [cytosol] + L glycinylglutamine [periplasm] + H2O [cytosol] -> ADP [cytosol] + L glycinylglutamine [cytosol] + H+ [cytosol] + Phosphate [cytosol]. L Glycinylglutamine  Gly Gln  transport via ABC system  periplasm, encoded by k141_238_11 and k141_238_6 and k141_238_7 and k141_238_8 and k141_238_9.
- ATP [cytosol] + L glycinylglutamate [periplasm] + H2O [cytosol] -> ADP [cytosol] + L glycinylglutamate [cytosol] + H+ [cytosol] + Phosphate [cytosol]. L Glycinylglutamate  Gly Glu  transport via ABC system  periplasm, encoded by k141_238_11 and k141_238_6 and k141_238_7 and k141_238_8 and k141_238_9.
- ATP [cytosol] + Glycylglycine [periplasm] + H2O [cytosol] -> ADP [cytosol] + Glycylglycine [cytosol] + H+ [cytosol] + Phosphate [cytosol]. L Glycinilglycine  Gly Gly  transport via ABC system  periplasm, encoded by k141_238_11 and k141_238_6 and k141_238_7 and k141_238_8 and k141_238_9.
- ATP [cytosol] + L Glycinylmethionine [periplasm] + H2O [cytosol] -> ADP [cytosol] + L Glycinylmethionine [cytosol] + H+ [cytosol] + Phosphate [cytosol]. L Glycinylmethionine  Gly Met  transport via ABC system  periplasm, encoded by k141_238_11 and k141_238_6 and k141_238_7 and k141_238_8 and k141_238_9.
- ATP [cytosol] + Glycylphenylalanine [periplasm] + H2O [cytosol] -> ADP [cytosol] + Glycylphenylalanine [cytosol] + H+ [cytosol] + Phosphate [cytosol]. L Glycinilphenylalanin  Gly Phe  transport via ABC system  periplasm, encoded by k141_238_11 and k141_238_6 and k141_238_7 and k141_238_8 and k141_238_9.
- ATP [cytosol] + L glycinylserine [periplasm] + H2O [cytosol] -> ADP [cytosol] + L glycinylserine [cytosol] + H+ [cytosol] + Phosphate [cytosol]. L Glycinylserine  Gly Ser  transport via ABC system  periplasm, encoded by k141_238_11 and k141_238_6 and k141_238_7 and k141_238_8 and k141_238_9.
- ATP [cytosol] + H2O [cytosol] + L histidinylglycine [periplasm] -> ADP [cytosol] + H+ [cytosol] + L histidinylglycine [cytosol] + Phosphate [cytosol]. L Histidinylglycine  His Gly  transport via ABC system  periplasm, encoded by k141_238_11 and k141_238_6 and k141_238_7 and k141_238_8 and k141_238_9.
- ATP [cytosol] + H2O [cytosol] + L histidinylhistidine [periplasm] -> ADP [cytosol] + H+ [cytosol] + L histidinylhistidine [cytosol] + Phosphate [cytosol]. L Histidinylhistidine  His His  transport via ABC system  periplasm, encoded by k141_238_11 and k141_238_6 and k141_238_7 and k141_238_8 and k141_238_9.
- ATP [cytosol] + H2O [cytosol] + Leucylleucine [periplasm] -> ADP [cytosol] + H+ [cytosol] + Leucylleucine [cytosol] + Phosphate [cytosol]. L leucylleucine  leuleu  transport via ABC system  periplasm, encoded by k141_238_11 and k141_238_6 and k141_238_7 and k141_238_8 and k141_238_9.
- ATP [cytosol] + H2O [cytosol] + Phenylacetaldehyde [periplasm] -> ADP [cytosol] + H+ [cytosol] + Phenylacetaldehyde [cytosol] + Phosphate [cytosol]. Phenylacetaldehyde transport via ABC system  periplasm, encoded by k141_23_6.
- ATP [cytosol] + H2O [cytosol] + Phenethylamine [periplasm] -> ADP [cytosol] + H+ [cytosol] + Phenethylamine [cytosol] + Phosphate [cytosol]. Phenyl ethylamine transport via ABC system  periplasm, encoded by k141_23_6.
- ATP [cytosol] + H2O [cytosol] + Siroheme [periplasm] -> ADP [cytosol] + H+ [cytosol] + Phosphate [cytosol] + Siroheme [cytosol]. Siroheme transport via ABC system  periplasm to cytosol, encoded by k141_136_10 and k141_136_11 and k141_136_6 and k141_314_8.
- ATP [cytosol] + H2O [cytosol] + Urea [periplasm] -> ADP [cytosol] + H+ [cytosol] + Phosphate [cytosol] + Urea [cytosol]. Urea transport via ABC system (periplasm), encoded by k141_208_113 and k141_208_114 and k141_208_116.
- ATP [cytosol] + H2O [cytosol] + Pentanesulfonate [periplasm] -> ADP [cytosol] + H+ [cytosol] + Pentanesulfonate [cytosol] + Phosphate [cytosol]. Pentanesulfonate transport via ABC system  periplasm, encoded by (k141_23_25 and k141_23_26 and k141_23_28) or (k141_268_20 and k141_268_21 and k141_268_22).